One subsystem of Gut microbiome atlas model msp_0934, a genome-scale metabolic model of Bacteroides salanitronis (metagenomic species pangenome msp_0934): 4 reactions.
The model file names no subsystems; reactions are grouped by the subsystem or pathway that their identifiers have in BiGG, VMH, KEGG or MetaCyc, so a group may be only a fragment of its pathway.

- H2O + S-Formylglutathione -> GSH + Formate + H+ in the cytosol. S-Formylglutathione hydrolase (EC 3.1.2.12), no gene assigned.
- ATP + D-fructose-6-phosphate -> ADP + D-fructose-1,6-bisphosphate in the cytosol. ATP:D-fructose-6-phosphate 1-phosphotransferase (EC 2.7.1.11), no gene assigned.
- H2O + D-fructose-1,6-bisphosphate -> Phosphate + H+ + D-fructose-6-phosphate in the cytosol. D-Fructose-1,6-bisphosphate 1-phosphohydrolase (EC 3.1.3.11), no gene assigned.
- D-fructose-1,6-bisphosphate <-> Glycerone-phosphate + Glyceraldehyde3-phosphate in the cytosol. D-Fructose-1,6-bisphosphate D-glyceraldehyde-3-phosphate-lyase (EC 4.1.2.13), no gene assigned.

Subsystem: Methane metabolism